GCA_009680455.1 (dienerlab/2026_strain_course): tetrapyrrole biosynthesis I (from glutamate)
Organism: an organism or community that the file does not name
6 reactions and 5 genes.

1. 5-aminolevulinate hydro-lyase (adding 5-aminolevulinate and cyclizing; porphobilinogen-forming), EC 4.2.1.24
   2 5-Aminolevulinate => 2 H2O + H+ + Porphobilinogen  (cytosol)
   Genes: WKRD01000002_1_108
   KEGG R00036; MetaNetX MNXR103095

2. porphobilinogen:(4-[2-carboxyethyl]-3-[carboxymethyl]pyrrol-2-yl)methyltransferase (hydrolysing), EC 2.5.1.61
   H2O + 4 Porphobilinogen => 4 NH3 + Hydroxymethylbilane  (cytosol)
   Genes: WKRD01000002_1_105
   KEGG R00084; MetaNetX MNXR100658

3. Hydroxymethylbilane hydro-lyase(cyclizing), EC 4.2.1.75
   Hydroxymethylbilane <=> H2O + UroporphyrinogenIII  (cytosol)
   KEGG R03165; MetaNetX MNXR105139

4. (S)-4-Amino-5-oxopentanoate 4,5-aminomutase, EC 5.4.3.8
   5-Aminolevulinate <=> L-Glutamate1-semialdehyde  (cytosol)
   Genes: WKRD01000002_1_107
   KEGG R02272; MetaNetX MNXR99850

5. L-glutamate-semialdehyde: NADP+ oxidoreductase(L-glutamyl-tRNA(Glu)-forming), EC 1.2.1.70
   H+ + NADPH + L-Glutamyl-tRNA-Glu => NADP + L-Glutamate1-semialdehyde + tRNA-Glu  (cytosol)
   Genes: WKRD01000002_1_106
   KEGG R04109; MetaNetX MNXR100294

6. L-Glutamate:tRNA(Glu) ligase (AMP-forming), EC 6.1.1.17
   ATP + L-Glutamate + tRNA-Glu => PPi + H+ + AMP + L-Glutamyl-tRNA-Glu  (cytosol)
   Genes: WKRD01000004_1_15
   KEGG R05578; MetaNetX MNXR100295

Genes: WKRD01000002_1_108, WKRD01000002_1_105, WKRD01000002_1_107, WKRD01000002_1_106, WKRD01000004_1_15